Streptomycin biosynthesis in Mycobacterium haemophilum DSM 44634
Subsystem of KBase model GCF_000340435.2, a genome-scale metabolic model of Mycobacterium haemophilum DSM 44634. It holds 5 reactions and 7 genes.
The model file names no subsystems; reactions are grouped by the subsystem or pathway that their identifiers have in BiGG, VMH, KEGG or MetaCyc, so a group may be only a fragment of its pathway.

1. dTTP:alpha-D-glucose-1-phosphate thymidylyltransferase (rxn01675_c0), EC 2.7.7.24
   Glucose-1-phosphate + TTP <-> PPi + dTDPglucose  (cytosol)
   Genes: B586_RS01910

2. dTDPglucose 4,6-hydro-lyase (rxn01997_c0), EC 4.2.1.46
   dTDPglucose -> H2O + dTDP-4-oxo-6-deoxy-D-glucose  (cytosol)
   Genes: B586_RS08205 and B586_RS08200 and B586_RS03965

3. dTDP-4-dehydro-6-deoxy-D-glucose 3,5-epimerase (rxn02000_c0), EC 5.1.3.13
   dTDP-4-oxo-6-deoxy-D-glucose <-> dTDP-4-oxo-L-rhamnose  (cytosol)
   Genes: B586_RS03960

4. dTDP-6-deoxy-L-mannose:NADP+ 4-oxidoreductase (rxn02003_c0), EC 1.1.1.133
   NADP + dTDP-rhamnose <-> NADPH + H+ + dTDP-4-oxo-L-rhamnose  (cytosol)
   Genes: B586_RS04825

5. 1D-myo-Inositol 3-phosphate phosphohydrolase (rxn00883_c0), EC 3.1.3.25
   H2O + Inositol 3-phosphate -> Phosphate + L-Inositol  (cytosol)
   Genes: B586_RS07805